AGORA2 Streptococcus mitis NCTC 12261: Butanoate metabolism
Organism: Streptococcus mitis NCTC 12261
3 reactions and 6 genes.

1. acetolactate decarboxylase (ACLDC), EC 4.1.1.5
   (S)-2-Acetolactate + H+ => (R)-Acetoin + CO2  (cytosol)
   Genes: g.510.peg.1259

2. acetoin dehydrogenase complex (ACTNDH), EC 2.3.1.190
   (R)-Acetoin + CoA + NAD+ <=> Acetaldehyde + Acetyl-CoA + H+ + NADH  (cytosol)
   Genes: g.510.peg.637 and g.510.peg.459 and g.510.peg.360 and g.510.peg.807

3. R R butanediol dehydrogenase (BTDD_RR), EC 1.1.1.4
   R R 2 3 Butanediol + NAD+ <=> (R)-Acetoin + H+ + NADH  (cytosol)
   Genes: g.510.peg.475